Purine metabolism - Nitratidesulfovibrio vulgaris Hildenborough
KEGG pathway dvu00230
Organism: Nitratidesulfovibrio vulgaris Hildenborough (Prokaryotes > Bacteria > Thermodesulfobacteriota > Nitratidesulfovibrio)
Genes are placed on KEGG's reference pathway by orthology. The organism may not use every step.
Class: Metabolism > Nucleotide metabolism

Guanine ribonucleotide biosynthesis, IMP => GDP,GTP (module M00050, complete in this genome)
1. IMP => Xanthosine 5'-phosphate. IMP + NAD+ + H2O <=> Xanthosine 5'-phosphate + NADH + H+ (R01130, EC 1.1.1.205). Catalysed by IMP dehydrogenase: guaB (DVU_1044).
2. Xanthosine 5'-phosphate => GMP. ATP + Xanthosine 5'-phosphate + Ammonia <=> AMP + Diphosphate + GMP (R01230, EC 6.3.5.2). Catalysed by GMP synthase (glutamine-hydrolysing): guaA (DVU_1043). Alternatively: ATP + Xanthosine 5'-phosphate + L-Glutamine + H2O <=> AMP + Diphosphate + GMP + L-Glutamate (R01231, EC 6.3.5.2). Catalysed by GMP synthase (glutamine-hydrolysing): guaA.
3. GMP <=> GDP. ATP + GMP <=> ADP + GDP (R00332, EC 2.7.4.8). Catalysed by guanylate kinase: gmk (DVU_0900).
4. GDP <=> GTP. ATP + GDP <=> ADP + GTP (R00330, EC 2.7.4.6). Catalysed by nucleoside-diphosphate kinase: ndk (DVU_2333).

Adenine ribonucleotide biosynthesis, IMP => ADP,ATP (module M00049, complete in this genome)
1. IMP => N6-(1,2-Dicarboxyethyl)-AMP. GTP + IMP + L-Aspartate <=> GDP + Orthophosphate + N6-(1,2-Dicarboxyethyl)-AMP (R01135, EC 6.3.4.4). Catalysed by adenylosuccinate synthase: purA (DVU_3204).
2. N6-(1,2-Dicarboxyethyl)-AMP => AMP. N6-(1,2-Dicarboxyethyl)-AMP <=> Fumarate + AMP (R01083, EC 4.3.2.2). Catalysed by adenylosuccinate lyase: purB (DVU_2942).
3. AMP <=> ADP. ATP + AMP <=> 2 ADP (R00127, EC 2.7.4.3). Catalysed by adenylate kinase: adk (DVU_1932).
4. ADP <=> ATP. ATP + NDP <=> ADP + Nucleoside triphosphate (R00331, EC 2.7.4.6). Catalysed by nucleoside-diphosphate kinase: ndk.

De novo purine biosynthesis, PRPP + glutamine => IMP (module M00048, partly present)
1. 5-Phospho-alpha-D-ribose 1-diphosphate + L-Glutamine => 5-Phosphoribosylamine. 5-Phosphoribosylamine + Diphosphate + L-Glutamate <=> L-Glutamine + 5-Phospho-alpha-D-ribose 1-diphosphate + H2O (R01072, EC 2.4.2.14). Catalysed by amidophosphoribosyltransferase: purF (DVU_0161).
2. 5-Phosphoribosylamine => 5'-Phosphoribosylglycinamide. ATP + 5-Phosphoribosylamine + Glycine <=> ADP + Orthophosphate + 5'-Phosphoribosylglycinamide (R04144, EC 6.3.4.13). Catalysed by phosphoribosylamine---glycine ligase: purD (DVU_0488).
3. 5'-Phosphoribosylglycinamide => 5'-Phosphoribosyl-N-formylglycinamide. 10-Formyltetrahydrofolate + 5'-Phosphoribosylglycinamide <=> Tetrahydrofolate + 5'-Phosphoribosyl-N-formylglycinamide (R04325, EC 2.1.2.2). Catalysed by phosphoribosylglycinamide formyltransferase 1: purN (DVU_0736). Alternatively: Formate + ATP + 5'-Phosphoribosylglycinamide <=> ADP + Orthophosphate + 5'-Phosphoribosyl-N-formylglycinamide (R06974, EC 6.3.1.21). Catalysed by phosphoribosylglycinamide formyltransferase 2: purT (DVU_0723).
4. 5'-Phosphoribosyl-N-formylglycinamide => 2-(Formamido)-N1-(5'-phosphoribosyl)acetamidine. ATP + 5'-Phosphoribosyl-N-formylglycinamide + L-Glutamine + H2O <=> ADP + Orthophosphate + 2-(Formamido)-N1-(5'-phosphoribosyl)acetamidine + L-Glutamate (R04463, EC 6.3.5.3). Catalysed by phosphoribosylformylglycinamidine synthase subunit PurQ / glutaminase: purQ (DVU_1622); phosphoribosylformylglycinamidine synthase subunit PurSL: purL (DVU_3181).
5. 2-(Formamido)-N1-(5'-phosphoribosyl)acetamidine => Aminoimidazole ribotide. ATP + 2-(Formamido)-N1-(5'-phosphoribosyl)acetamidine <=> ADP + Orthophosphate + Aminoimidazole ribotide (R04208, EC 6.3.3.1). Catalysed by phosphoribosylformylglycinamidine cyclo-ligase: purM (DVU_1406).
6. Aminoimidazole ribotide => 5-Carboxyamino-1-(5-phospho-D-ribosyl)imidazole. Reaction R07404. No gene is listed for this step.
7. 5-Carboxyamino-1-(5-phospho-D-ribosyl)imidazole <=> 1-(5-Phospho-D-ribosyl)-5-amino-4-imidazolecarboxylate (R07405, EC 5.4.99.18). Catalysed by 5-(carboxyamino)imidazole ribonucleotide mutase: purE (DVU_0487).
8. 1-(5-Phospho-D-ribosyl)-5-amino-4-imidazolecarboxylate <=> 1-(5'-Phosphoribosyl)-5-amino-4-(N-succinocarboxamide)-imidazole. ATP + 1-(5-Phospho-D-ribosyl)-5-amino-4-imidazolecarboxylate + L-Aspartate <=> ADP + Orthophosphate + 1-(5'-Phosphoribosyl)-5-amino-4-(N-succinocarboxamide)-imidazole (R04591, EC 6.3.2.6). Catalysed by phosphoribosylaminoimidazole-succinocarboxamide synthase: purC (DVU_0795).
9. 1-(5'-Phosphoribosyl)-5-amino-4-(N-succinocarboxamide)-imidazole <=> 1-(5'-Phosphoribosyl)-5-amino-4-imidazolecarboxamide. 1-(5'-Phosphoribosyl)-5-amino-4-(N-succinocarboxamide)-imidazole <=> Fumarate + 1-(5'-Phosphoribosyl)-5-amino-4-imidazolecarboxamide (R04559, EC 4.3.2.2). Catalysed by adenylosuccinate lyase: purB.
10. 1-(5'-Phosphoribosyl)-5-amino-4-imidazolecarboxamide => 1-(5'-Phosphoribosyl)-5-formamido-4-imidazolecarboxamide. 10-Formyltetrahydrofolate + 1-(5'-Phosphoribosyl)-5-amino-4-imidazolecarboxamide <=> Tetrahydrofolate + 1-(5'-Phosphoribosyl)-5-formamido-4-imidazolecarboxamide (R04560, EC 2.1.2.3). Catalysed by phosphoribosylaminoimidazolecarboxamide formyltransferase / IMP cyclohydrolase: DVU_3206.
11. 1-(5'-Phosphoribosyl)-5-formamido-4-imidazolecarboxamide <=> IMP. IMP + H2O <=> 1-(5'-Phosphoribosyl)-5-formamido-4-imidazolecarboxamide (R01127, EC 3.5.4.10). Catalysed by phosphoribosylaminoimidazolecarboxamide formyltransferase / IMP cyclohydrolase: DVU_3206.

Deoxyribonucleotide biosynthesis, ADP/GDP/CDP/UDP => dATP/dGTP/dCTP/dUTP (module M00053, partly present)
1. ADP => dADP. dADP + Thioredoxin disulfide + H2O <=> Thioredoxin + ADP (R02017, EC 1.17.4.1). Catalysed by ribonucleoside-diphosphate reductase alpha chain: DVU_3379.
2. dADP <=> dATP. ATP + dADP <=> ADP + dATP (R01137, EC 2.7.4.6). Catalysed by nucleoside-diphosphate kinase: ndk.
3. New starting compound: GDP => dGDP. dGDP + Thioredoxin disulfide + H2O <=> GDP + Thioredoxin (R02019, EC 1.17.4.1). Catalysed by ribonucleoside-diphosphate reductase alpha chain: DVU_3379.
4. dGDP <=> dGTP. ATP + dGDP <=> ADP + dGTP (R01857, EC 2.7.4.6). Catalysed by nucleoside-diphosphate kinase: ndk.
5. New starting compound: CDP => dCDP. dCDP + Thioredoxin disulfide + H2O <=> Thioredoxin + CDP (R02024, EC 1.17.4.1). Catalysed by ribonucleoside-diphosphate reductase alpha chain: DVU_3379.
6. dCDP => dCTP. ATP + dCDP <=> ADP + dCTP (R02326, EC 2.7.4.6). Catalysed by nucleoside-diphosphate kinase: ndk.
7. New starting compound: UDP => dUDP. dUDP + Thioredoxin disulfide + H2O <=> Thioredoxin + UDP (R02018, EC 1.17.4.1). Catalysed by ribonucleoside-diphosphate reductase alpha chain: DVU_3379.
8. dUDP => dUTP. ATP + dUDP <=> ADP + dUTP (R02331, EC 2.7.4.6). Catalysed by nucleoside-diphosphate kinase: ndk.

Adenine ribonucleotide degradation, AMP => Urate (module M00958, partly present)
1. AMP => IMP. Reaction R00181. No gene is listed for this step.
2. IMP => Inosine. IMP + H2O <=> Inosine + Orthophosphate (R01126, EC 3.1.3.5). Catalysed by 5'/3'-nucleotidase: surE (DVU_2142).
3. From the substrate of step 1: AMP => Adenosine. AMP + H2O <=> Adenosine + Orthophosphate (R00183, EC 3.1.3.5). Catalysed by 5'/3'-nucleotidase: surE.
4. Adenosine => Inosine. Adenosine + H2O <=> Inosine + Ammonia (R01560, EC 3.5.4.4). Catalysed by purine-nucleoside/S-methyl-5'-thioadenosine phosphorylase / adenosine deaminase: DVU_0365.
5. Inosine <=> Hypoxanthine. Inosine + Orthophosphate <=> Hypoxanthine + alpha-D-Ribose 1-phosphate (R01863, EC 2.4.2.1). Catalysed by purine-nucleoside phosphorylase: deoD (DVU_2230); purine-nucleoside/S-methyl-5'-thioadenosine phosphorylase / adenosine deaminase: DVU_0365.
6. Hypoxanthine => Xanthine. Reaction R01768 or R01769. No gene is listed for this step.
7. Xanthine => Urate. Reaction R02103 or R02107. No gene is listed for this step.

Guanine ribonucleotide degradation, GMP => Urate (module M00959, partly present)
1. GMP => Guanosine. GMP + H2O <=> Guanosine + Orthophosphate (R01227, EC 3.1.3.5). Catalysed by 5'/3'-nucleotidase: surE.
2. Guanosine <=> Guanine. Guanosine + Orthophosphate <=> Guanine + alpha-D-Ribose 1-phosphate (R02147, EC 2.4.2.1). Catalysed by purine-nucleoside phosphorylase: deoD; purine-nucleoside/S-methyl-5'-thioadenosine phosphorylase / adenosine deaminase: DVU_0365.
3. Guanine => Xanthine. Reaction R01676. No gene is listed for this step.
4. Xanthine => Urate. Reaction R02103 or R02107. No gene is listed for this step.

Further reactions
- D-Ribose 5-phosphate => 5-Phospho-alpha-D-ribose 1-diphosphate. ATP + D-Ribose 5-phosphate <=> AMP + 5-Phospho-alpha-D-ribose 1-diphosphate (R01049, EC 2.7.6.1). Catalysed by ribose-phosphate pyrophosphokinase: prsA (DVU_1575).
- Adenine => Hypoxanthine. Adenine + H2O <=> Hypoxanthine + Ammonia (R01244, EC 3.5.4.2). Catalysed by adenine deaminase: ade (DVU_0441).
- Hypoxanthine => IMP. IMP + Diphosphate <=> Hypoxanthine + 5-Phospho-alpha-D-ribose 1-diphosphate (R01132, EC 2.4.2.8). Catalysed by hypoxanthine phosphoribosyltransferase: hpt (DVU_1588).
- Adenine <=> Deoxyadenosine. Deoxyadenosine + Orthophosphate <=> Adenine + 2-Deoxy-D-ribose 1-phosphate (R02557, EC 2.4.2.1). Catalysed by purine-nucleoside phosphorylase: deoD.
- dAMP <=> dADP. ATP + dAMP <=> ADP + dADP (R01547, EC 2.7.4.3). Catalysed by adenylate kinase: adk.
- dAMP <=> Deoxyadenosine. dAMP + H2O <=> Deoxyadenosine + Orthophosphate (R02088, EC 3.1.3.5). Catalysed by 5'/3'-nucleotidase: surE.
- Deoxyinosine <=> Hypoxanthine. Deoxyinosine + Orthophosphate <=> Hypoxanthine + 2-Deoxy-D-ribose 1-phosphate (R02748, EC 2.4.2.1). Catalysed by purine-nucleoside phosphorylase: deoD.
- Adenosine <=> AMP. ATP + Adenosine <=> ADP + AMP (R00185, EC 2.7.1.20). Catalysed by adenosine kinase: DVU_0988.
- Adenosine <=> Adenine. Adenosine + Orthophosphate <=> Adenine + alpha-D-Ribose 1-phosphate (R01561, EC 2.4.2.1). Catalysed by purine-nucleoside phosphorylase: deoD; purine-nucleoside/S-methyl-5'-thioadenosine phosphorylase / adenosine deaminase: DVU_0365.
- Xanthine => Xanthosine 5'-phosphate. Xanthosine 5'-phosphate + Diphosphate <=> Xanthine + 5-Phospho-alpha-D-ribose 1-diphosphate (R02142, EC 2.4.2.22, 2.4.2.8). Catalysed by hypoxanthine phosphoribosyltransferase: hpt; xanthine phosphoribosyltransferase: gpt (DVU_1066).
- Xanthosine 5'-phosphate => Xanthosine. Xanthosine 5'-phosphate + H2O <=> Xanthosine + Orthophosphate (R02719, EC 3.1.3.5). Catalysed by 5'/3'-nucleotidase: surE.
- Xanthosine <=> Xanthine. Xanthosine + Orthophosphate <=> Xanthine + alpha-D-Ribose 1-phosphate (R02297, EC 2.4.2.1). Catalysed by purine-nucleoside phosphorylase: deoD.
- ADP => P1,P4-Bis(5'-adenosyl)tetraphosphate. ADP + ATP <=> Orthophosphate + P1,P4-Bis(5'-adenosyl)tetraphosphate (R00126, EC 2.7.7.53). Catalysed by ATP adenylyltransferase: DVU_1652.
- ATP => AMP. ATP + H2O <=> AMP + Diphosphate (R00087, EC 3.6.1.9). Catalysed by nucleoside triphosphate diphosphatase: DVU_1186.
- ATP => 3',5'-Cyclic AMP. ATP <=> 3',5'-Cyclic AMP + Diphosphate (R00089, EC 4.6.1.1). Catalysed by adenylate cyclase, class 2: DVU_1600.
- ATP => dATP. ATP + Formate <=> dATP + CO2 + H2O (R11634, EC 1.1.98.6). Catalysed by ribonucleoside-triphosphate reductase (formate): DVU_0299, DVU_2947.
- Guanine => GMP. GMP + Diphosphate <=> Guanine + 5-Phospho-alpha-D-ribose 1-diphosphate (R01229, EC 2.4.2.22, 2.4.2.8). Catalysed by hypoxanthine phosphoribosyltransferase: hpt; xanthine phosphoribosyltransferase: gpt.
- dGTP => dGMP. dGTP + H2O <=> dGMP + Diphosphate (R01855, EC 3.6.1.-). Catalysed by XTP/dITP diphosphohydrolase: DVU_3154.
- dGMP <=> Deoxyguanosine. dGMP + H2O <=> Deoxyguanosine + Orthophosphate (R01968, EC 3.1.3.5). Catalysed by 5'/3'-nucleotidase: surE.
- dGMP <=> dGDP. ATP + dGMP <=> ADP + dGDP (R02090, EC 2.7.4.8). Catalysed by guanylate kinase: gmk.
- N6-Succino-2-amino-2'-deoxyadenylate => dZMP. N6-Succino-2-amino-2'-deoxyadenylate <=> dZMP + Fumarate (R12851, EC 4.3.2.2). Catalysed by adenylosuccinate lyase: purB.
- dZMP => dZDP. dZMP + ATP <=> dZDP + ADP (R12852, EC 2.7.4.8). Catalysed by guanylate kinase: gmk.
- dZDP => dZTP. dZDP + ATP <=> dZTP + ADP (R12853, EC 2.7.4.6). Catalysed by nucleoside-diphosphate kinase: ndk.
- Deoxyguanosine <=> Guanine. Deoxyguanosine + Orthophosphate <=> Guanine + 2-Deoxy-D-ribose 1-phosphate (R01969, EC 2.4.2.1). Catalysed by purine-nucleoside phosphorylase: deoD.
- GTP => GMP. GTP + H2O <=> GMP + Diphosphate (R00426, EC 3.6.1.9). Catalysed by nucleoside triphosphate diphosphatase: DVU_1186.
- GTP => Guanosine 3'-diphosphate 5'-triphosphate. ATP + GTP <=> AMP + Guanosine 3'-diphosphate 5'-triphosphate (R00429, EC 2.7.6.5). Catalysed by GTP diphosphokinase / guanosine-3',5'-bis(diphosphate) 3'-diphosphatase: relA (DVU_2083).
- Guanosine 3',5'-bis(diphosphate) <=> GDP. Guanosine 3',5'-bis(diphosphate) + H2O <=> GDP + Diphosphate (R00336, EC 3.1.7.2). Catalysed by GTP diphosphokinase / guanosine-3',5'-bis(diphosphate) 3'-diphosphatase: relA.
- GTP => 3',5'-Cyclic GMP. GTP <=> 3',5'-Cyclic GMP + Diphosphate (R00434, EC 4.6.1.1). Catalysed by adenylate cyclase, class 2: DVU_1600.
- GTP => dGTP. GTP + Formate <=> dGTP + CO2 + H2O (R11633, EC 1.1.98.6). Catalysed by ribonucleoside-triphosphate reductase (formate): DVU_0299, DVU_2947.
- IDP <=> ITP. ATP + IDP <=> ADP + ITP (R00722, EC 2.7.4.6). Catalysed by nucleoside-diphosphate kinase: ndk.
- ITP => IMP. ITP + H2O <=> IMP + Diphosphate (R00720, EC 3.6.1.66). Catalysed by XTP/dITP diphosphohydrolase: DVU_3154; nucleoside triphosphate diphosphatase: DVU_1186.
- alpha-D-Ribose 1-phosphate <=> D-Ribose 5-phosphate (R01057, EC 5.4.2.2). Catalysed by phosphoglucomutase: pgm (DVU_1428); phosphomannomutase / phosphoglucomutase: DVU_0685.
- XTP => Xanthosine 5'-phosphate. XTP + H2O <=> Xanthosine 5'-phosphate + Diphosphate (R02720, EC 3.6.1.66). Catalysed by XTP/dITP diphosphohydrolase: DVU_3154.
- dIDP <=> dITP. ATP + dIDP <=> ADP + dITP (R03530, EC 2.7.4.6). Catalysed by nucleoside-diphosphate kinase: ndk.
- dITP => 2'-Deoxyinosine 5'-phosphate. dITP + H2O <=> 2'-Deoxyinosine 5'-phosphate + Diphosphate (R03531, EC 3.6.1.66). Catalysed by XTP/dITP diphosphohydrolase: DVU_3154.
- 2',3'-Cyclic AMP => 3'-AMP. 2',3'-Cyclic AMP + H2O <=> 3'-AMP (R03537, EC 3.1.4.16). Catalysed by 2',3'-cyclic-nucleotide 2'-phosphodiesterase: DVU_0952.
- 3'-AMP => Adenosine. 3'-AMP + H2O <=> Adenosine + Orthophosphate (R01562, EC 3.1.3.6). Catalysed by 5'/3'-nucleotidase: surE.
- 2',3'-Cyclic GMP => Guanosine 3'-phosphate. 2',3'-Cyclic GMP + H2O <=> Guanosine 3'-phosphate (R05135, EC 3.1.4.16). Catalysed by 2',3'-cyclic-nucleotide 2'-phosphodiesterase: DVU_0952.
- Guanosine 3'-phosphate => Guanosine. Guanosine 3'-phosphate + H2O <=> Guanosine + Orthophosphate (R02148, EC 3.1.3.6). Catalysed by 5'/3'-nucleotidase: surE.
- Sulfate => Adenylyl sulfate. ATP + Sulfate <=> Diphosphate + Adenylyl sulfate (R00529, EC 2.7.7.4). Catalysed by sulfate adenylyltransferase: sat (DVU_1295).
- Adenylyl sulfate => 3'-Phosphoadenylyl sulfate. ATP + Adenylyl sulfate <=> ADP + 3'-Phosphoadenylyl sulfate (R00509, EC 2.7.1.25). Catalysed by adenylylsulfate kinase: cysC (DVUA0079).
- Adenylyl sulfate => P1,P4-Bis(5'-adenosyl)tetraphosphate. Adenylyl sulfate + ATP <=> Sulfate + P1,P4-Bis(5'-adenosyl)tetraphosphate (R01618, EC 2.7.7.53). Catalysed by ATP adenylyltransferase: DVU_1652.

Modules complete in this genome
- Adenine ribonucleotide biosynthesis, IMP => ADP,ATP (M00049)
- Guanine ribonucleotide biosynthesis, IMP => GDP,GTP (M00050)
- PRPP biosynthesis, ribose-5P => PRPP (M00005)
